# Cardiolipin Biosynthesis CL(i-13:0/i-15:0/i-20:0/i-19:0) (SMP0058128, PW059053)

Organism: Homo sapiens
Category: Metabolite Pathway / Disease

## Description
Cardiolipin (CL) is an important component of the inner mitochondrial membrane where it constitutes about 20% of the total lipid composition. It is essential for the optimal function of numerous enzymes that are involved in mitochondrial energy metabolism. (Wikipedia) Cardiolipin biosynthesis occurs mainly in the mitochondria, but there also exists an alternative synthesis route for CDP-diacylglycerol that takes place in the endoplasmic reticulum. This second route may supplement this pathway. All membrane-localized enzymes are coloured dark green in the image. First, dihydroxyacetone phosphate (or glycerone phosphate) from glycolysis is used by the cytosolic enzyme glycerol-3-phosphate dehydrogenase [NAD(+)] to synthesize sn-glycerol 3-phosphate. Second, the mitochondrial outer membrane enzyme glycerol-3-phosphate acyltransferase esterifies an acyl-group to the sn-1 position of sn-glycerol 3-phosphate to form 1-acyl-sn-glycerol 3-phosphate (lysophosphatidic acid or LPA). Third, the enzyme 1-acyl-sn-glycerol-3-phosphate acyltransferase converts LPA into phosphatidic acid (PA or 1,2-diacyl-sn-glycerol 3-phosphate) by esterifying an acyl-group to the sn-2 position of the glycerol backbone. PA is then transferred to the inner mitochondrial membrane to continue cardiolipin synthesis. Fourth, magnesium-dependent phosphatidate cytidylyltransferase catalyzes the conversion of PA into CDP-diacylglycerol. Fifth, CDP-diacylglycerol--glycerol-3-phosphate 3-phosphatidyltransferase synthesizes phosphatidylglycerophosphate (PGP). Sixth, phosphatidylglycerophosphatase and protein-tyrosine phosphatase dephosphorylates PGP to form phosphatidylglycerol (PG). Last, cardiolipin synthase catalyzes the synthesis of cardiolipin by transferring a phosphatidyl group from a second CDP-diacylglycerol to PG. It requires a divalent metal cation cofactor. Newly synthesized cardiolipins undergo remodeling, a process carried out by the enzyme tafazzin. A mutated tafazzin gene disrupts this post-synthetic remodeling and causes Barth syndrome (BTHS), an X-linked human disease (PMID: 16973164). BTHS patients seem to lack acyl specificity and consequently, many potential cardiolipin species can exist (PMID: 16226238).

## Reactions
1. NADH + Dihydroxyacetone phosphate + Hydrogen Ion => NAD + Glycerol 3-phosphate; catalysed by Glycerol-3-phosphate dehydrogenase [NAD(+)], cytoplasmic (GPD1)
2. Isotridecanoyl-CoA + Glycerol 3-phosphate => Coenzyme A + LPA(i-13:0/0:0); catalysed by Glycerol-3-phosphate acyltransferase 1, mitochondrial (GPAM)
3. LPA(i-13:0/0:0) + Isopentadecanoyl-CoA => Coenzyme A + PA(i-13:0/i-15:0); catalysed by 1-acyl-sn-glycerol-3-phosphate acyltransferase epsilon (AGPAT5)
4. PA(i-13:0/i-15:0) + Cytidine triphosphate => CDP-DG(i-13:0/i-15:0) + Pyrophosphate; catalysed by Phosphatidate cytidylyltransferase 2 (CDS2); EC 2.7.7.41
5. CDP-DG(i-13:0/i-15:0) + Glycerol 3-phosphate => Cytidine monophosphate + PGP(i-13:0/i-15:0); catalysed by CDP-diacylglycerol--glycerol-3-phosphate 3-phosphatidyltransferase, mitochondrial (PGS1); EC 2.7.8.5
6. Water + PGP(i-13:0/i-15:0) => PG(i-13:0/i-15:0) + Phosphate; catalysed by Phosphatidylglycerophosphatase and protein-tyrosine phosphatase 1 (PTPMT1)
7. PG(i-13:0/i-15:0) + CDP-DG(i-20:0/i-19:0) => CL(i-13:0/i-15:0/i-20:0/i-19:0) + Cytidine monophosphate; catalysed by Cardiolipin synthase (CRLS1)

## Linked pathways
Glycolysis via Dihydroxyacetone phosphate

## Proteins
Phosphatidate cytidylyltransferase 2 (CDS2, O95674); Cardiolipin synthase (CRLS1, Q9UJA2); CDP-diacylglycerol--glycerol-3-phosphate 3-phosphatidyltransferase, mitochondrial (PGS1, Q32NB8); Glycerol-3-phosphate acyltransferase 1, mitochondrial (GPAM, Q9HCL2); Glycerol-3-phosphate dehydrogenase [NAD(+)], cytoplasmic (GPD1, P21695); Phosphatidylglycerophosphatase and protein-tyrosine phosphatase 1 (PTPMT1, Q8WUK0); 1-acyl-sn-glycerol-3-phosphate acyltransferase epsilon (AGPAT5, Q9NUQ2)

## Metabolites
CDP-DG(i-13:0/i-15:0); CDP-DG(i-20:0/i-19:0); CL(i-13:0/i-15:0/i-20:0/i-19:0); Coenzyme A; Cytidine monophosphate; Cytidine triphosphate; Dihydroxyacetone phosphate; Glycerol 3-phosphate; Hydrogen Ion; Isopentadecanoyl-CoA; Isotridecanoyl-CoA; LPA(i-13:0/0:0); NAD; NADH; PA(i-13:0/i-15:0); PG(i-13:0/i-15:0); PGP(i-13:0/i-15:0); Phosphate; Pyrophosphate; Water

## References
PMID 16678169, PMID 21173190, PMID 22409430, PMID 18238778, PMID 16460752, PMID 24549054, PMID 7772607, PMID 14702039, PMID 17974005